Unassigned in Streptococcus infantarius subsp infantarius ATCC BAA 102
Subsystem of AGORA2 Streptococcus infantarius subsp infantarius ATCC BAA 102, a genome-scale metabolic model of Streptococcus infantarius subsp infantarius ATCC BAA 102, version 2.01. It holds 3 reactions and 2 genes.

1. ATP:(R)-Glycerate 3-Phosphotransferase Ec:2.7.1.31
   ATP + D-glycerate → 3-Phospho-D-glycerate + ADP + H+  (cytosol)
   Genes: 471872.6.peg.1479
   MetaNetX MNXR2756

2. Isocitrate:NADP+ Oxidoreductase (Decarboxylating) Ec:1.1.1.42
   Isocitrate + NADP+ ⇌ oxalatosuccinate(3-) + H+ + NADPH  (cytosol)
   Genes: 471872.6.peg.1193
   KEGG R01899; MetaNetX MNXR105340

3. Oxalosuccinate:NADP+ Oxidoreductase (Decarboxylating) Ec:1.1.1.42
   oxalatosuccinate(3-) + H+ → 2-Oxoglutarate + CO2  (cytosol)
   Genes: 471872.6.peg.1193
   KEGG R00268; MetaNetX MNXR105305